One subsystem of AGORA2 Streptococcus pneumoniae 2070005, a genome-scale metabolic model of Streptococcus pneumoniae 2070005, version 2.01: 18 reactions and 15 genes.

1. 2-dehydro-3-deoxy-D-gluconate-6-phosphate, EC 4.1.2.14
   2-Dehydro-3-deoxy-D-gluconate 6-phosphate <=> Glyceraldehyde 3-phosphate + Pyruvate  (cytosol)
   Genes: 914139.3.358_1.peg

2. 2-Deoxy-D-ribose-5-phosphate acetaldehyde-lyase, EC 4.1.2.4
   2-deoxy-D-ribose 5-phosphate(2-) <=> Acetaldehyde + Glyceraldehyde 3-phosphate  (cytosol)
   Genes: AMCSP11_RS07380

3. Transketolase, EC 2.2.1.1
   alpha-D-Ribose 5-phosphate + D-xylulose 5-phosphate(2-) <=> Glyceraldehyde 3-phosphate + Sedoheptulose 7-phosphate  (cytosol)
   Genes: 914139.3.2037_43.peg or 914139.3.2038_44.peg or 914139.3.56_42.peg

4. Transketolase, EC 2.2.1.1
   D-Erythrose 4-phosphate + D-xylulose 5-phosphate(2-) <=> D-Fructose 6-phosphate + Glyceraldehyde 3-phosphate  (cytosol)
   Genes: 914139.3.2037_43.peg or 914139.3.2038_44.peg or 914139.3.56_42.peg

5. ATPSedoheptulose 7-phosphate 1-phosphotransferase, EC 2.7.1.11
   ATP + Sedoheptulose 7-phosphate => ADP + proton + Sedoheptulose 1,7-bisphosphate  (cytosol)
   Genes: AMCSP11_RS07640

6. Sedoheptulose 1,7-bisphosphate D-glyceraldehyde-3-phosphate-lyase, EC 4.1.2.13
   Sedoheptulose 1,7-bisphosphate <=> Dihydroxyacetone phosphate + D-Erythrose 4-phosphate  (cytosol)
   Genes: AMCSP11_RS06350

7. beta-D-Glucose-6-phosphateNADP+ 1-oxoreductase, EC 1.1.1.49
   beta-D-glucose 6-phosphate + Nicotinamide adenine dinucleotide phosphate <=> 6-phospho-D-glucono-1,5-lactone + proton + Nicotinamide adenine dinucleotide phosphate - reduced  (cytosol)
   Genes: 914139.3.1272_46.peg

8. 6-Phosphogluconolactonase, EC 3.1.1.31
   6-phospho-D-glucono-1,5-lactone + Water => 6-Phospho-D-gluconate + proton  (cytosol)
   Genes: 914139.3.1475_32.peg

9. Phosphogluconate Dehydrogenase, EC 1.1.1.351, 1.1.1.44
   6-Phospho-D-gluconate + Nicotinamide adenine dinucleotide phosphate => Carbon dioxide + Nicotinamide adenine dinucleotide phosphate - reduced + D-ribulose 5-phosphate(2-)  (cytosol)
   Genes: 914139.3.419_18.peg

10. Ribulose 5-Phosphate 3-Epimerase, EC 5.1.3.1
   D-ribulose 5-phosphate(2-) <=> D-xylulose 5-phosphate(2-)  (cytosol)
   Genes: AMCSP11_RS12600

11. Ribose-5-Phosphate Isomerase, EC 5.3.1.6
   alpha-D-Ribose 5-phosphate <=> D-ribulose 5-phosphate(2-)  (cytosol)
   Genes: AMCSP11_RS07310

12. glucose 6-phosphate dehydrogenase
   D-Glucose 6-phosphate + Nicotinamide adenine dinucleotide phosphate => 6-phospho-D-glucono-1,5-lactone + proton + Nicotinamide adenine dinucleotide phosphate - reduced  (cytosol)
   Genes: 914139.3.1272_46.peg

13. Phosphopentomutase, EC 5.4.2.-, 5.4.2.2, 5.4.2.7
   alpha-D-Ribose 1-phosphate <=> alpha-D-Ribose 5-phosphate  (cytosol)
   Genes: AMCSP11_RS07315

14. Phosphoribosylpyrophosphate Synthetase, EC 2.7.6.1
   ATP + alpha-D-Ribose 5-phosphate <=> AMP + proton + 5-Phospho-alpha-D-ribose 1-diphosphate  (cytosol)
   Genes: AMCSP11_RS03800

15. L-ribulokinase (L-ribulose), EC 2.7.1.16
   ATP + L-Ribulose => ADP + proton + L-Ribulose 5-phosphate  (cytosol)

16. Xylitol Dehydrogenase (D-Xyulose-Forming), EC 1.1.1.9
   Nicotinamide adenine dinucleotide + xylitol <=> proton + Nicotinamide adenine dinucleotide - reduced + D-xylulose  (cytosol)
   Genes: AMCSP11_RS09460

17. Xylulokinase, EC 2.7.1.17
   ATP + D-xylulose => ADP + proton + D-xylulose 5-phosphate(2-)  (cytosol)

18. 2-Deoxy-D-Ribose 1-Phosphate 1, 5-Phosphomutase Ec:5.4.2.7
   2-Deoxy-D-ribose 1-phosphate <=> 2-deoxy-D-ribose 5-phosphate(2-)  (cytosol)
   Genes: AMCSP11_RS07315

Genes: AMCSP11_RS07380, 914139.3.358_1.peg, AMCSP11_RS06350, 914139.3.1272_46.peg, 914139.3.419_18.peg, AMCSP11_RS07640, 914139.3.1475_32.peg, AMCSP11_RS07315, AMCSP11_RS03800, AMCSP11_RS12600, AMCSP11_RS07310, 914139.3.2037_43.peg, 914139.3.2038_44.peg, 914139.3.56_42.peg, AMCSP11_RS09460

Subsystem: Pentose phosphate pathway